One subsystem of AGORA2 Staphylococcus aureus subsp aureus Btn1260, a genome-scale metabolic model of Staphylococcus aureus subsp aureus Btn1260, version 2.01: 6 reactions and 4 genes.

reaction | equation | compartment | EC | gene rule | PMID
(5-Glutamyl)-peptide:amino-acid 5-glutamyltransferase | L-3-Cyanoalanine + L-glutamate + H+ <=> gamma-Glutamyl-beta-cyanoalanine + H2O | cytosol | 2.3.2.2 | SDAG_RS18260 | -
(5-Glutamyl)-peptide:amino-acid 5-glutamyltransferase | L-3-Cyanoalanine + L-glutamate + 2 H+ => gamma-Glutamyl-3-aminopropiononitrile + CO2 + H2O | cytosol | 2.3.2.2 | SDAG_RS18260 | -
Alanyl Aminopeptidase (Cys-Gly) | L-cysteinylglycine + H2O => L-cysteine + Glycine | cytosol | 3.4.11.1, 3.4.11.2, 3.4.11.23, 3.4.13.-, 3.4.13.18 | SDAG_RS13825 or SDAG_RS08665 or SDAG_RS11955 | -
Gamma-Glutamylcysteine Synthetase | ATP + L-cysteine + L-glutamate => ADP + gamma-L-Glutamyl-L-cysteine + H+ + phosphate | cytosol | 6.3.2.2 | - | -
Glutathione Synthetase | ATP + gamma-L-Glutamyl-L-cysteine + Glycine => ADP + Reduced glutathione + H+ + phosphate | cytosol | 6.3.2.3 | - | -
Gamma-glutamyltransferase | L-cysteinylglycine + L-glutamate => Reduced glutathione + H2O | cytosol | 2.3.2.2 | SDAG_RS18260 | -

Genes: SDAG_RS18260, SDAG_RS13825, SDAG_RS08665, SDAG_RS11955

Subsystem: Glutathione metabolism